Path2Models BMID000000140352: Propanoate metabolism
Organism: Dictyoglomus turgidum (strain Z-1310 / DSM 6724)
5 reactions and 12 genes.
The model assigns no subsystems; reactions are grouped by the KEGG pathway of their KEGG reaction, so a group may be only a fragment of its pathway. Arrows are two-way because the pipeline did not curate directions.

1. glycerone-phosphate phosphate-lyase (methylglyoxal-forming) (MNXR3520_i), EC 4.2.3.3
   methylglyoxal + phosphate ⇌ glycerone phosphate  (intracellular)
   Genes: Dtur_0861 or MetaCyc_GH4F_867_MONOMER

2. Acetyl-CoA:carbon-dioxide ligase (ADP-forming) (MNXR358_i), EC 6.4.1.2
   H(+) + malonyl-CoA(5-) + ADP + phosphate ⇌ acetyl-CoA(4-) + ATP + bicarbonate  (intracellular)
   Genes: Dtur_1038 or Dtur_1039 or Dtur_1389 or Dtur_1390

3. ATP:propanoate phosphotransferase (MNXR4375_i), EC 2.7.2.1, 2.7.2.15
   ATP + propionate ⇌ propanoyl phosphate + ADP  (intracellular)
   Genes: Dtur_0938

4. 2-oxobutanoate:ferredoxin 2-oxidoreductase (CoA-propanoylating) (MNXR6978_i), EC 1.2.7.1, 1.2.7.2
   2 H(+) + CO(2) + 2 reduced ferredoxin + propionyl-CoA(4-) ⇌ CoA + 2-oxobutanoate + 2 oxidized ferredoxin  (intracellular)
   Genes: Dtur_0260 or Dtur_0261 or Dtur_0262 or Dtur_0263

5. 2-Hydroxybutyrate:NAD+ oxidoreductase (MNXR96_i), EC 1.1.1.27
   H(+) + NADH(2-) + 2-oxobutanoate ⇌ 2-hydroxybutyrate + NAD(+)  (intracellular)
   Genes: Dtur_0700

Genes: Dtur_0861, MetaCyc_GH4F_867_MONOMER, Dtur_1038, Dtur_1039, Dtur_1389, Dtur_1390, Dtur_0938, Dtur_0260, Dtur_0261, Dtur_0262, Dtur_0263, Dtur_0700